One subsystem of Draft network from reut, a genome-scale metabolic model of Ralstonia pseudosolanacearum GMI1000: 18 reactions and 29 genes.

1. GTP cyclohydrolase I, EC 3.5.4.16
   GTP C10H12N5O14P3 + H2O → ahdt + formate + H+  (cytosol)
   Genes: RSc1387

2. alkaline phosphatase, EC 3.1.3.1
   ahdt + 3 H2O → 3 Phosphate + Dihydroneopterin + 3 H+  (cytosol)
   Genes: (RSc0098) or (RSc0097) or (no_ortholog)

3. dihydroneopterin aldolase, EC 4.1.2.25
   Dihydroneopterin → glal + ahhmp  (cytosol)
   Genes: RSc0157

4. 6-hydroxymethyldihydropterin pyrophosphokinase, EC 2.7.6.3
   ATP C10H12N5O13P3 + ahhmp → AMP C10H12N5O7P + H+ + ahhmd  (cytosol)
   Genes: RSc2628

5. dihydropteroate synthase, EC 2.5.1.15
   paba + ahhmd → H+ + Diphosphate + dhpt  (cytosol)
   Genes: RSc1527

6. olylpolyglutamate synthase, EC 6.3.2.17
   ATP C10H12N5O13P3 + dhpt + glu → ADP C10H12N5O10P2 + H+ + Phosphate + dhf  (cytosol)
   Genes: RSc1979

7. dihydrofolate reductase, EC 1.5.1.3
   H+ + dhf + Nicotinamide adenine dinucleotide phosphate - reduced ⇌ Nicotinamide adenine dinucleotide phosphate + thf  (cytosol)
   Genes: RSc0946

8. folylpolyglutamate synthase, EC 6.3.2.17
   ATP C10H12N5O13P3 + glu + thf ⇌ Phosphate + ADP C10H12N5O10P2 + Tetrahydrofolyl Glu 2 C24H27N8O9 + H+  (cytosol)
   Genes: RSc1979

9. dihydrofolate reductase, EC 1.5.1.3
   dhf + Nicotinamide adenine dinucleotide ⇌ H+ + fl + Nicotinamide adenine dinucleotide - reduced  (cytosol)
   Genes: RSc0946

10. dihydrofolate reductase, EC 1.5.1.3
   h2 + fl + H+ + Nicotinamide adenine dinucleotide - reduced → Nicotinamide adenine dinucleotide + thf  (cytosol)
   Genes: RSc0946

11. dihydrofolate reductase, EC 1.5.1.3
   Nicotinamide adenine dinucleotide phosphate + dhf ⇌ Nicotinamide adenine dinucleotide phosphate - reduced + H+ + fl  (cytosol)
   Genes: RSc0946

12. dihydrofolate reductase, EC 1.5.1.3
   fl + Nicotinamide adenine dinucleotide phosphate - reduced + H+ + h2 → thf + Nicotinamide adenine dinucleotide phosphate  (cytosol)
   Genes: RSc0946

13. dihydropteroate synthase, EC 2.5.1.15
   paba + ahhmp → H2O + dhpt  (cytosol)
   Genes: RSc1527

14. Dihydroneopterin triphosphate pyrophosphatase, EC 3.6.1.-
   ahdt + H2O → Diphosphate + 2 H+ + Dihydroneopterin monophosphate  (cytosol)
   Genes: (RSp0228) or (RSc2988) or (RSc0652) or (no_ortholog) or (RSp0123) or (RSp1079) or (RSc0940) or (RSp0959) or (no_ortholog) or (RSc0998) or (RSp1085) or (RSc3289) or (RSc2189) or (no_ortholog) or (RSc2379) or (no_ortholog) or (RSc3326) or (no_ortholog) or (RSp0994) or (RSc1272) or (RSc0175) or (RSc2820) or (RSc1186) or (no_ortholog)

15. Dihydroneopterin monophosphate dephosphorylase, EC 3.6.1.-
   Dihydroneopterin monophosphate + H2O → Phosphate + Dihydroneopterin  (cytosol)
   Genes: (RSp0228) or (RSc2988) or (RSc0652) or (no_ortholog) or (RSp0123) or (RSp1079) or (RSc0940) or (RSp0959) or (no_ortholog) or (RSc0998) or (RSp1085) or (RSc3289) or (RSc2189) or (no_ortholog) or (RSc2379) or (no_ortholog) or (RSc3326) or (no_ortholog) or (RSp0994) or (RSc1272) or (RSc0175) or (RSc2820) or (RSc1186) or (no_ortholog)

16. 6-pyruvoyl tetrahydrobiopterin synthase, EC 4.2.3.12
   ahdt → pythp + pppi  (cytosol)
   Genes: RSc1450

17. 4-amino-4-deoxychorismate synthase, EC 2.6.1.85
   chor + gln → adchor + glu  (cytosol)
   Genes: RSc2633

18. 4-aminobenzoate synthase, EC 4.1.3.38
   adchor → H+ + paba + pyr  (cytosol)
   Genes: RSc2633

Subsystem: Folate Biosynthesis